Lipopolysaccharide biosynthesis in Escherichia coli 1827 70
Subsystem of AGORA2 Escherichia coli 1827 70, a genome-scale metabolic model of Escherichia coli 1827 70, version 2.01. It holds 30 reactions and 25 genes.

reaction | equation | compartment | EC | gene rule | PMID
KDOPSr: 3-deoxy-D-manno-octulosonic-acid 8-phosphate synthease, reversible | D-Arabinose 5-phosphate + Water + Phosphoenolpyruvate <=> 3-Deoxy-D-manno-octulosonate 8-phosphate + hydrogenphosphate | cytosol | 2.5.1.55 | EC182770_RS09765 | -
KDOPP: 3-deoxy-manno-octulosonate-8-phosphatase | Water + 3-Deoxy-D-manno-octulosonate 8-phosphate => 3-Deoxy-D-manno-2-octulosonate + hydrogenphosphate | cytosol | 3.1.3.45 | EC182770_RS15820 | -
KDOCT2: 3-deoxy-manno-octulosonate cytidylyltransferase | CTP + 3-Deoxy-D-manno-2-octulosonate => CMP-3-deoxy-D-manno-octulosonate + Diphosphate | cytosol | 2.7.7.38 | (WP_000011603.1 or EC182770_RS07880) or (EC182770_RS03855 or WP_000922446.1) | -
CDOSKT: 3-deoxy-D-manno-octulosonic acid transferase | CMP-3-deoxy-D-manno-octulosonate + KDO-lipid IV(A) <=> CMP + proton + KDO(2)-lipid IV(A) | cytosol | 2.4.99.13 | - | -
EDTXS1: Endotoxin Synthesis (lauroyl transferase) | Dodecanoyl-ACP (n-C12:0ACP) + KDO(2)-lipid IV(A) => acyl carrier protein + KDO(2)-lipid IV(A) with laurate | cytosol | 2.3.1.- | EC182770_RS01920 or EC182770_RS08625 or EC182770_RS20220 | -
EDTXS2: Endotoxin Synthesis (myristoyl transferase) | KDO(2)-lipid IV(A) with laurate + Myristoyl-ACP (n-C14:0ACP) => acyl carrier protein + KDO(2)-lipid (A) | cytosol | 2.3.1.- | - | -
HEPT1: heptosyltransferase I (LPS core synthesis) | ADP-L-glycero-D-manno-heptose + KDO(2)-lipid (A) => ADP + proton + heptosyl-kdo2-lipidA | cytosol | 2.4.1.- | EC182770_RS13470 | -
HEPT2: heptosyltransferase II (LPS core synthesis) | ADP-L-glycero-D-manno-heptose + heptosyl-kdo2-lipidA => ADP + proton + heptosyl-heptosyl-kdo2-lipidA | cytosol | 2.4.1.- | EC182770_RS13475 | -
HEPK1: LPS heptose kinase I (LPS core synthesis) | ATP + heptosyl-heptosyl-kdo2-lipidA => ADP + proton + phospho-heptosyl-heptosyl-kdo2-lipidA | cytosol | 2.7.1.166 | EC182770_RS13435 | -
HEPT3: heptosyltransferase III (LPS core synthesis) | ADP-L-glycero-D-manno-heptose + phospho-heptosyl-heptosyl-kdo2-lipidA => ADP + proton + heptosyl-phospho-heptosyl-heptosyl-kdo2-lipidA | cytosol | 2.4.1.- | - | -
HEPK2: LPS heptose kinase II (LPS core synthesis) | ATP + heptosyl-phospho-heptosyl-heptosyl-kdo2-lipidA => ADP + proton + phospho-heptosyl-phospho-heptosyl-heptosyl-kdo2-lipidA | cytosol | 2.7.1.167 | EC182770_RS13450 | -
MOAT3C: 3-deoxy-D-manno-octulosonic acid transferase III (LPS core biosynthesis) | CMP-3-deoxy-D-manno-octulosonate + phospho-heptosyl-phospho-heptosyl-heptosyl-kdo2-lipidA => CMP + proton + kdo-phospho-heptosyl-phospho-heptosyl-heptosyl-kdo2-lipidA | cytosol | 2.4.99.12 | - | -
RHAT1: rhamnosyltransferase I (LPS core biosynthesis) | dTDP-L-rhamnose + kdo-phospho-heptosyl-phospho-heptosyl-heptosyl-kdo2-lipidA => dTDP + proton + inner core oligosaccharide lipid A (E coli) | cytosol | 2.4.1.- | - | -
GLCTR1: glucosyltransferase I (LPS core synthesis) | inner core oligosaccharide lipid A (E coli) + UDPglucose => glucosyl-inner core oligosaccharide lipid A + proton + UDP | cytosol | 2.4.1.- | EC182770_RS13430 | -
GALT1: galactosyltransferase I (LPS core synthesis) | glucosyl-inner core oligosaccharide lipid A + UDPglucose => galactosyl-glucosyl-inner core oligosaccharide lipid A + proton + UDP | cytosol | 2.4.1.- | - | -
GLCTR2: glucosyltransferase II (LPS core synthesis) | galactosyl-glucosyl-inner core oligosaccharide lipid A + UDPglucose => glucosyl-galactosyl-glucosyl-inner core oligosaccharide lipid A + proton + UDP | cytosol | 2.4.1.- | - | -
GLCTR3: glucosyltransferase III (LPS core synthesis) | glucosyl-galactosyl-glucosyl-inner core oligosaccharide lipid A + UDPglucose => glucosyl-glucosyl-galactosyl-glucosyl-inner core oligosaccharide lipid A + proton + UDP | cytosol | 2.4.1.- | - | -
HEPT4: heptosyltransferase IV (LPS core synthesis) | ADP-L-glycero-D-manno-heptose + glucosyl-glucosyl-galactosyl-glucosyl-inner core oligosaccharide lipid A => ADP + core oligosaccharide lipid A + proton | cytosol | 2.4.1.56 | - | -
MOAT: 3-deoxy-D-manno-octulosonic acid transferase | CMP-3-deoxy-D-manno-octulosonate + 2,3,23-Tetrakis(beta-hydroxymyristoyl)-D-glucosaminyl-1,6-beta-D-glucosamine 1,4-bisphosphate => CMP + proton + KDO-lipid IV(A) | cytosol | 2.4.99.12 | - | -
S7PIr: sedoheptulose 7-phosphate isomerase (reversible) | Sedoheptulose 7-phosphate <=> D-Glycero-D-manno-heptose 7-phosphate | cytosol | 5.3.1.- | - | -
GMHEPK: D-glycero-D-manno-heptose 7-phosphate kinase | ATP + D-Glycero-D-manno-heptose 7-phosphate => ADP + D-Glycero-D-manno-heptose 1,7-bisphosphate + proton | cytosol | 2.7.1.167, 2.7.7.70 | - | -
GMHEPPA: D-glycero-D-manno-heptose 1,7-bisphosphate phosphatase | D-Glycero-D-manno-heptose 1,7-bisphosphate + Water => D-Glycero-D-manno-heptose 1-phosphate + hydrogenphosphate | cytosol | 3.1.3.82, 3.1.3.83 | EC182770_RS03985 or EC182770_RS03990 | -
GMHEPAT: D-glycero-D-manno-hepose 1-phosphate adenyltransferase | ATP + D-Glycero-D-manno-heptose 1-phosphate + proton => ADP-D-glycero-D-manno-heptose + Diphosphate | cytosol | 2.7.1.167, 2.7.7.70 | - | -
AGMHE: ADP-D-glycero-D-manno-heptose epimerase | ADP-D-glycero-D-manno-heptose => ADP-L-glycero-D-manno-heptose | cytosol | 5.1.3.20 | EC182770_RS13480 | -
TDPDRRr: dTDP-4-dehydrorhamnose reductase, reversible | dTDP-4-dehydro-6-deoxy-L-mannose(2-) + proton + Nicotinamide adenine dinucleotide phosphate - reduced <=> dTDP-L-rhamnose + Nicotinamide adenine dinucleotide phosphate | cytosol | 1.1.1.133 | - | -
UHGADA: UDP-3-O-acetylglucosamine deacetylase | Water + UDP-3-O-(3-hydroxytetradecanoyl)-N-acetylglucosamine => Acetate + UDP-3-O-(3-hydroxytetradecanoyl)-D-glucosamine | cytosol | 3.5.1.108 | WP_000595482.1 or EC182770_RS03430 | -
U23GAAT: UDP-3-O-(3-hydroxymyristoyl)glucosamine acyltransferase | (R)-3-Hydroxytetradecanoyl-[acyl-carrier protein] + UDP-3-O-(3-hydroxytetradecanoyl)-D-glucosamine => acyl carrier protein + proton + UDP-2,3-bis(3-hydroxytetradecanoyl)glucosamine | cytosol | 2.3.1.191 | EC182770_RS03875 | -
LPADSS: Lipid A disaccaride synthase | 2,3-Bis(3-hydroxytetradecanoyl)-beta-D-glucosaminyl 1-phosphate + UDP-2,3-bis(3-hydroxytetradecanoyl)glucosamine => proton + Lipid A Disaccharide + UDP | cytosol | 2.4.1.182 | EC182770_RS03890 or WP_000139679.1 | -
TDSK: Tetraacyldisaccharide 4kinase | ATP + Lipid A Disaccharide => ADP + proton + 2,3,23-Tetrakis(beta-hydroxymyristoyl)-D-glucosaminyl-1,6-beta-D-glucosamine 1,4-bisphosphate | cytosol | 2.7.1.130 | EC182770_RS07865 or WP_000570540.1 | -
USHD: UDP-sugar hydrolase | Water + UDP-2,3-bis(3-hydroxytetradecanoyl)glucosamine => 2 proton + 2,3-Bis(3-hydroxytetradecanoyl)-beta-D-glucosaminyl 1-phosphate + UMP | cytosol | 3.6.1.45 | EC182770_RS05635 | -

Genes: EC182770_RS13480, EC182770_RS01920, EC182770_RS08625, EC182770_RS20220, EC182770_RS13430, EC182770_RS03985, EC182770_RS03990, EC182770_RS13435, EC182770_RS13450, EC182770_RS13470, EC182770_RS13475, WP_000011603.1, EC182770_RS07880, EC182770_RS03855, WP_000922446.1, EC182770_RS15820, EC182770_RS09765, EC182770_RS03890, WP_000139679.1, EC182770_RS07865, WP_000570540.1, EC182770_RS03875, WP_000595482.1, EC182770_RS03430, EC182770_RS05635